One subsystem of GCF_042847175.1 (pascalaldo/bigg_models_data), a genome-scale metabolic model of an organism or community that the file does not name: 3 reactions and 5 genes.
The model file names no subsystems; reactions are grouped by the subsystem or pathway that their identifiers have in BiGG, VMH, KEGG or MetaCyc, so a group may be only a fragment of its pathway.

reaction | equation | compartment | EC | gene rule | PMID
Deamino-NAD+ nucleotidohydrolase | Deamino-NAD+ + H2O -> AMP + 2 H+ + Nicotinate D-ribonucleotide | cytosol | 3.6.1.22, 3.6.1.9 | CLOINNGCF_042847175_09390 | -
Nicotinate-mononucleotide adenylyltransferase | ATP + Deamino-NAD+ + L-Glutamine + H2O -> AMP + L-Glutamate + H+ + Nicotinamide adenine dinucleotide + Diphosphate | cytosol | 6.3.5.1 | CLOINNGCF_042847175_07665 or CLOINNGCF_042847175_07900 | -
Purine nucleoside phosphorylase | Phosphate + N Ribosylnicotinamide <-> H+ + Nicotinamide + Alpha-D-Ribose 1-phosphate | cytosol | 2.4.2.1 | CLOINNGCF_042847175_04390 or CLOINNGCF_042847175_17580 | -

Genes: CLOINNGCF_042847175_09390, CLOINNGCF_042847175_07665, CLOINNGCF_042847175_07900, CLOINNGCF_042847175_04390, CLOINNGCF_042847175_17580

Subsystem: NAD Metabolism